Pathway: Metabolic pathways - Camelus bactrianus (Bactrian camel) (part 13 of 14)
KEGG pathway cbai01100
Organism: Camelus bactrianus (Bactrian camel) (Eukaryotes > Animals > Mammals > Artiodactyla)
Projected from a reference pathway through KEGG orthologs, so not all of it need apply to this organism.

Further reactions
Carbamate <=> Carbamoyl phosphate. ATP + Carbamate <=> ADP + Carbamoyl phosphate (R01395, EC 6.3.5.5). Catalysed by carbamoyl-phosphate synthase / aspartate carbamoyltransferase / dihydroorotase: CAD.
L-Selenocysteine <=> L-Alanine + Hydrogen selenide. L-Selenocysteine + Reduced acceptor <=> Hydrogen selenide + L-Alanine + Acceptor (R03599, EC 4.4.1.16). Catalysed by selenocysteine lyase: SCLY (105063549).
Hydrogen selenide <=> Selenophosphoric acid. ATP + Hydrogen selenide + H2O <=> AMP + Selenophosphoric acid + Orthophosphate (R03595, EC 2.7.9.3). Catalysed by selenide, water dikinase: SEPHS1 (105072462), SEPHS2 (105082805).
Selenophosphoric acid <=> L-Selenocysteinyl-tRNA(Sec). O-Phosphoseryl-tRNA(Sec) + Selenophosphoric acid + H2O <=> L-Selenocysteinyl-tRNA(Sec) + 2 Orthophosphate (R08224, EC 2.9.1.2). Catalysed by O-phospho-L-seryl-tRNASec:L-selenocysteinyl-tRNA synthase: SEPSECS (105075290).
(9Z,11E)-(13S)-13-Hydroperoxyoctadeca-9,11-dienoic acid <=> Linoleate. Linoleate + Oxygen <=> (9Z,11E)-(13S)-13-Hydroperoxyoctadeca-9,11-dienoic acid (R03626, EC 1.13.11.33). Catalysed by arachidonate 15-lipoxygenase: ALOX15 (105066404).
Linoleate <=> Phosphatidylcholine. Phosphatidylcholine + H2O <=> 1-Acyl-sn-glycero-3-phosphocholine + Linoleate (R07064, EC 3.1.1.4). Catalysed by secretory phospholipase A2: PLA2G3, PLA2G12A, PLA2G2C, PLA2G2D, PLA2G5, PLA2G2A, PLA2G2E, PLA2G2F, 105073775, PLA2G12B, PLA2G1B; phospholipase B1, membrane-associated: PLB1; cytosolic phospholipase A2: PLA2G4A, PLA2G4B, PLA2G4E, PLA2G4D, PLA2G4F; calcium-independent phospholipase A2: PLA2G6; HRAS-like suppressor 3: PLAAT3.
Glutaminyl-tRNA <=> L-Glutamine. ATP + L-Glutamine + tRNA(Gln) <=> AMP + Diphosphate + Glutaminyl-tRNA (R03652, EC 6.1.1.18). Catalysed by glutaminyl-tRNA synthetase: QARS1 (105080271).
L-Dopachrome <=> 5,6-Dihydroxyindole-2-carboxylate (R03673, EC 5.3.3.12). Catalysed by dopachrome tautomerase: DCT (105072676).
5,6-Dihydroxyindole-2-carboxylate <=> 5,6-Indolequinone-2-carboxylic acid. 2 5,6-Dihydroxyindole-2-carboxylate + Oxygen <=> 2 5,6-Indolequinone-2-carboxylic acid + 2 H2O (R08965, EC 1.14.18.-). Catalysed by tyrosinase-related protein 1: TYRP1 (105082992).
5,6-Dihydroxyindole <=> Indole-5,6-quinone. 2 5,6-Dihydroxyindole + Oxygen <=> 2 Indole-5,6-quinone + 2 H2O (R04884, EC 1.14.18.1). Catalysed by tyrosinase: TYR.
2-Dehydro-3-deoxy-L-fuconate <=> L-Fuconate. L-Fuconate <=> 2-Dehydro-3-deoxy-L-fuconate + H2O (R03688, EC 4.2.1.68). Catalysed by L-fuconate dehydratase: ENOSF1 (105071399).
Aminoacetone <=> Methylglyoxal. Aminoacetone + H2O + Oxygen <=> Methylglyoxal + Ammonia + Hydrogen peroxide (R02529, EC 1.4.3.21, 1.4.3.4). Catalysed by monoamine oxidase: 105079347, MAOB; primary-amine oxidase: 105080089, AOC3, AOC2.
Linoleoyl-CoA <=> gamma-Linolenoyl-CoA. Linoleoyl-CoA + 2 Ferrocytochrome b5 + Oxygen + 2 H+ <=> gamma-Linolenoyl-CoA + 2 Ferricytochrome b5 + 2 H2O (R03814, EC 1.14.19.3). Catalysed by acyl-CoA 6-desaturase (Delta-6 desaturase): FADS2 (105070113).
Phylloquinone <=> Phylloquinol. Phylloquinone + NADH + H+ <=> Phylloquinol + NAD+ (R03816, EC 1.6.5.2). Catalysed by NAD(P)H dehydrogenase (quinone): NQO1.
Tryparedoxin <=> Tryparedoxin disulfide. 2'-Deoxyribonucleoside diphosphate + Tryparedoxin disulfide + H2O <=> Ribonucleoside diphosphate + Tryparedoxin (R08363, EC 1.17.4.1). Catalysed by ribonucleoside-diphosphate reductase subunit M1: RRM1; ribonucleoside-diphosphate reductase subunit M2: RRM2B, RRM2.
Protein lysine <=> Protein N6-methyl-L-lysine. Protein lysine + S-Adenosyl-L-methionine <=> Protein N6-methyl-L-lysine + S-Adenosyl-L-homocysteine (R03875, EC 2.1.1.354, 2.1.1.355, 2.1.1.356, 2.1.1.357, 2.1.1.359, 2.1.1.360, 2.1.1.361, 2.1.1.364, 2.1.1.367, 2.1.1.370, 2.1.1.371, 2.1.1.60). Catalysed by [histone H3]-lysine9 N-methyltransferase (ecotropic virus integration site 1 protein): MECOM (105066680); [histone H3]-lysine4 N-trimethyltransferase ASH1L: ASH1L (105068149); [histone H3]-lysine4 N-trimethyltransferase MLL1: KMT2A (105067814); [histone H3]-lysine4 N-trimethyltransferase MLL2: KMT2D (105076349); [histone H3]-lysine4 N-trimethyltransferase MLL3: KMT2C (105067032); [histone H3]-lysine4 N-trimethyltransferase MLL5: KMT2E (105062412); [histone H3]-lysine9 N-trimethyltransferase SUV39H: SUV39H2 (105072449), SUV39H1 (105079433); [histone H3]-lysine9 N-trimethyltransferase EHMT: EHMT1 (105073403), EHMT2 (105074044); [histone H3]-lysine4 N-trimethyltransferase SETD1: SETD1B (105080705), SETD1A (105082875); [histone H3]-lysine36 N-trimethyltransferase: SETD2 (105072880); [histone H3]-lysine36 N-dimethyltransferase NSD2: NSD2 (105072538); [histone H3]-lysine4 N-dimethyltransferase / [histone H3]-lysine27 N-dimethyltransferase: NSD3 (105062081); [histone H3]-lysine4/36 N-trimethyltransferase SMYD: SMYD2 (105064551), SMYD1 (105072123), SMYD3 (105083651); [histone H3]-lysine79 N-trimethyltransferase: DOT1L (105078365); [histone H4]-lysine20 N-methyltransferase SETD8: KMT5A (105080660); [histone H3]-lysine27 N-trimethyltransferase EZH2: EZH2 (105068876); [histone H3]-lysine4 N-methyltransferase: SETD7 (105068694); [histone H3]-lysine9 N-trimethyltransferase PRDM2: PRDM2 (105070953); [histone H3]-lysine36 N-dimethyltransferase SETMAR: 105074763; [histone H3]-lysine4 N-trimethyltransferase MLL4: KMT2B (105065102); [histone H3]-lysine36 N-dimethyltransferase NSD1: NSD1 (105062042); [histone H3]-lysine27 N-trimethyltransferase EZH1: EZH1 (105080100); [histone H3]-lysine9 N-trimethyltransferase SETDB2: SETDB2 (105066151); calmodulin-lysine N-methyltransferase: CAMKMT (105079017); [histone H4]-lysine20 N-methyltransferase PRDM6: PRDM6 (105082233); [histone H3]-lysine4 N-trimethyltransferase PRDM7/9: PRDM7 (105080867); [histone H3]-lysine9 N-methyltransferase: PRDM16 (105071187).
Protein N6-methyl-L-lysine <=> Protein N6,N6-dimethyl-L-lysine. S-Adenosyl-L-methionine + Protein N6-methyl-L-lysine <=> S-Adenosyl-L-homocysteine + Protein N6,N6-dimethyl-L-lysine (R04866, EC 2.1.1.354, 2.1.1.355, 2.1.1.356, 2.1.1.357, 2.1.1.359, 2.1.1.360, 2.1.1.362, 2.1.1.370, 2.1.1.371, 2.1.1.60). Catalysed by [histone H3]-lysine4 N-trimethyltransferase ASH1L: ASH1L; [histone H3]-lysine4 N-trimethyltransferase MLL1: KMT2A; [histone H3]-lysine4 N-trimethyltransferase MLL2: KMT2D; [histone H3]-lysine4 N-trimethyltransferase MLL3: KMT2C; [histone H3]-lysine4 N-trimethyltransferase MLL5: KMT2E; [histone H3]-lysine9 N-trimethyltransferase SUV39H: SUV39H2, SUV39H1; [histone H3]-lysine9 N-trimethyltransferase EHMT: EHMT1, EHMT2; [histone H3]-lysine4 N-trimethyltransferase SETD1: SETD1B, SETD1A; [histone H3]-lysine36 N-trimethyltransferase: SETD2; [histone H3]-lysine36 N-dimethyltransferase NSD2: NSD2; [histone H3]-lysine4 N-dimethyltransferase / [histone H3]-lysine27 N-dimethyltransferase: NSD3; [histone H3]-lysine4/36 N-trimethyltransferase SMYD: SMYD2, SMYD1, SMYD3; [histone H3]-lysine79 N-trimethyltransferase: DOT1L; [histone H4]-N-methyl-L-lysine20 N-methyltransferase: KMT5B (105070355), KMT5C (105074363); [histone H3]-lysine27 N-trimethyltransferase EZH2: EZH2; [histone H3]-lysine9 N-trimethyltransferase PRDM2: PRDM2; [histone H3]-lysine36 N-dimethyltransferase SETMAR: 105074763; [histone H3]-lysine4 N-trimethyltransferase MLL4: KMT2B; [histone H3]-lysine36 N-dimethyltransferase NSD1: NSD1; [histone H3]-lysine27 N-trimethyltransferase EZH1: EZH1; [histone H3]-lysine9 N-trimethyltransferase SETDB2: SETDB2; calmodulin-lysine N-methyltransferase: CAMKMT; [histone H3]-lysine4 N-trimethyltransferase PRDM7/9: PRDM7.
Protein N6,N6-dimethyl-L-lysine <=> Protein N6,N6,N6-trimethyl-L-lysine. S-Adenosyl-L-methionine + Protein N6,N6-dimethyl-L-lysine <=> S-Adenosyl-L-homocysteine + Protein N6,N6,N6-trimethyl-L-lysine (R04867, EC 2.1.1.354, 2.1.1.355, 2.1.1.356, 2.1.1.359, 2.1.1.360, 2.1.1.366, 2.1.1.60). Catalysed by [histone H3]-lysine4 N-trimethyltransferase ASH1L: ASH1L; [histone H3]-lysine4 N-trimethyltransferase MLL1: KMT2A; [histone H3]-lysine4 N-trimethyltransferase MLL2: KMT2D; [histone H3]-lysine4 N-trimethyltransferase MLL3: KMT2C; [histone H3]-lysine4 N-trimethyltransferase MLL5: KMT2E; [histone H3]-lysine9 N-trimethyltransferase SUV39H: SUV39H2, SUV39H1; [histone H3]-lysine9 N-trimethyltransferase EHMT: EHMT1, EHMT2; [histone H3]-N6,N6-dimethyl-lysine9 N-methyltransferase: SETDB1 (105071738); [histone H3]-lysine4 N-trimethyltransferase SETD1: SETD1B, SETD1A; [histone H3]-lysine36 N-trimethyltransferase: SETD2; [histone H3]-lysine36 N-dimethyltransferase NSD2: NSD2; [histone H3]-lysine4 N-dimethyltransferase / [histone H3]-lysine27 N-dimethyltransferase: NSD3; [histone H3]-lysine4/36 N-trimethyltransferase SMYD: SMYD2, SMYD1, SMYD3; [histone H3]-lysine79 N-trimethyltransferase: DOT1L; [histone H3]-lysine27 N-trimethyltransferase EZH2: EZH2; [histone H3]-lysine9 N-trimethyltransferase PRDM2: PRDM2; [histone H3]-lysine4 N-trimethyltransferase MLL4: KMT2B; [histone H3]-lysine36 N-dimethyltransferase NSD1: NSD1; [histone H3]-lysine27 N-trimethyltransferase EZH1: EZH1; [histone H3]-lysine9 N-trimethyltransferase SETDB2: SETDB2; calmodulin-lysine N-methyltransferase: CAMKMT; [histone H3]-lysine4 N-trimethyltransferase PRDM7/9: PRDM7.
Glutaminyl-tRNA <=> L-Glutamyl-tRNA(Gln). Glutaminyl-tRNA + L-Glutamate + Orthophosphate + ADP <=> L-Glutamyl-tRNA(Gln) + L-Glutamine + ATP + H2O (R03905, EC 6.3.5.7). Catalysed by aspartyl-tRNA(Asn)/glutamyl-tRNA(Gln) amidotransferase subunit A: QRSL1 (105077091); aspartyl-tRNA(Asn)/glutamyl-tRNA(Gln) amidotransferase subunit B: GATB (105079715); aspartyl-tRNA(Asn)/glutamyl-tRNA(Gln) amidotransferase subunit C: GATC (105080569).
Chondroitin <=> Dermatan (R04104, EC 5.1.3.19). Catalysed by chondroitin-glucuronate 5-epimerase: DSEL (105062683), DSE (105077152).
3-Hydroxyisovaleryl-CoA <=> 3-Methylcrotonyl-CoA. 3-Hydroxyisovaleryl-CoA <=> 3-Methylcrotonyl-CoA + H2O (R04137, EC 4.2.1.17). Catalysed by enoyl-CoA hydratase: ECHS1; enoyl-CoA hydratase / 3-hydroxyacyl-CoA dehydrogenase / 3,2-trans-enoyl-CoA isomerase: EHHADH; enoyl-CoA hydratase / long-chain 3-hydroxyacyl-CoA dehydrogenase: HADHA.
2-Acyl-1-alkyl-sn-glycero-3-phosphate <=> 1-Alkyl-2-acylglycerol. 2-Acyl-1-alkyl-sn-glycero-3-phosphate + H2O <=> 1-Alkyl-2-acylglycerol + Orthophosphate (R04162, EC 3.1.3.4). Catalysed by phospholipid phosphatase: PLPP3, PLPP1, PLPP2.
Globoside <=> alpha-D-Galactosyl-(1->4)-beta-D-galactosyl-(1->4)-beta-D-glucosyl-(1<->1)-ceramide. alpha-D-Galactosyl-(1->4)-beta-D-galactosyl-(1->4)-beta-D-glucosyl-(1<->1)-ceramide + N-Acetyl-D-galactosamine <=> Globoside + H2O (R04184, EC 3.2.1.52). Catalysed by hexosaminidase: HEXB, HEXA.
alpha-D-Galactosyl-(1->4)-beta-D-galactosyl-(1->4)-beta-D-glucosyl-(1<->1)-ceramide <=> Lactosylceramide. alpha-D-Galactosyl-(1->4)-beta-D-galactosyl-(1->4)-beta-D-glucosyl-(1<->1)-ceramide + H2O <=> D-Galactose + Lactosylceramide (R03618, EC 3.2.1.22). Catalysed by alpha-galactosidase: GLA.
(2S,3S)-3-Hydroxy-2-methylbutanoyl-CoA <=> 2-Methylacetoacetyl-CoA. (2S,3S)-3-Hydroxy-2-methylbutanoyl-CoA + NAD+ <=> 2-Methylacetoacetyl-CoA + NADH + H+ (R04203, EC 1.1.1.178, 1.1.1.35). Catalysed by 3-hydroxyacyl-CoA dehydrogenase: HADH; enoyl-CoA hydratase / 3-hydroxyacyl-CoA dehydrogenase / 3,2-trans-enoyl-CoA isomerase: EHHADH; 3-hydroxyacyl-CoA dehydrogenase / 3-hydroxy-2-methylbutyryl-CoA dehydrogenase: HSD17B10 (105081500).
(2S,3S)-3-Hydroxy-2-methylbutanoyl-CoA <=> 2-Methylbut-2-enoyl-CoA. (2S,3S)-3-Hydroxy-2-methylbutanoyl-CoA <=> 2-Methylbut-2-enoyl-CoA + H2O (R04204, EC 4.2.1.17). Catalysed by enoyl-CoA hydratase: ECHS1; enoyl-CoA hydratase / 3-hydroxyacyl-CoA dehydrogenase / 3,2-trans-enoyl-CoA isomerase: EHHADH; enoyl-CoA hydratase / long-chain 3-hydroxyacyl-CoA dehydrogenase: HADHA.
2-Methylbut-2-enoyl-CoA <=> (S)-2-Methylbutanoyl-CoA. (S)-2-Methylbutanoyl-CoA + Acceptor <=> 2-Methylbut-2-enoyl-CoA + Reduced acceptor (R03172, EC 1.3.8.1, 1.3.8.5, 1.3.8.7). Catalysed by butyryl-CoA dehydrogenase: ACADS; acyl-CoA dehydrogenase: ACADM; short-chain 2-methylacyl-CoA dehydrogenase: ACADSB.
2-Aminoethylphosphonate <=> CMP-2-aminoethylphosphonate. CTP + 2-Aminoethylphosphonate <=> Diphosphate + CMP-2-aminoethylphosphonate (R04247, EC 2.7.7.14). Catalysed by ethanolamine-phosphate cytidylyltransferase: PCYT2.
CMP-2-aminoethylphosphonate <=> Diacylglyceryl-2-aminoethylphosphonate. CMP-2-aminoethylphosphonate + 1,2-Diacyl-sn-glycerol <=> CMP + Diacylglyceryl-2-aminoethylphosphonate (R04920, EC 2.7.8.1). Catalysed by ethanolaminephosphotransferase: SELENOI; choline/ethanolamine phosphotransferase: CEPT1.
trans-3-Hydroxy-L-proline <=> 1-Pyrroline-2-carboxylate. trans-3-Hydroxy-L-proline <=> 1-Pyrroline-2-carboxylate + H2O (R04374, EC 4.2.1.77). Catalysed by trans-L-3-hydroxyproline dehydratase: L3HYPDH (105074630).
1-(1-Alkenyl)-sn-glycero-3-phosphoethanolamine <=> O-1-Alk-1-enyl-2-acyl-sn-glycero-3-phosphoethanolamine. Acyl-CoA + 1-(1-Alkenyl)-sn-glycero-3-phosphoethanolamine <=> CoA + O-1-Alk-1-enyl-2-acyl-sn-glycero-3-phosphoethanolamine (R04413, EC 2.3.1.121). Catalysed by lysophospholipid acyltransferase: LPCAT4.
O-1-Alk-1-enyl-2-acyl-sn-glycero-3-phosphoethanolamine <=> 1-Alkyl-2-acylglycerophosphoethanolamine. 1-Alkyl-2-acylglycerophosphoethanolamine + 2 Ferrocytochrome b5 + Oxygen + 2 H+ <=> O-1-Alk-1-enyl-2-acyl-sn-glycero-3-phosphoethanolamine + 2 Ferricytochrome b5 + 2 H2O (R04571, EC 1.14.19.77). Catalysed by plasmanylethanolamine desaturase: PEDS1 (105071854).
O-1-Alk-1-enyl-2-acyl-sn-glycero-3-phosphoethanolamine <=> 1-Alkenyl-2-acylglycerol. O-1-Alk-1-enyl-2-acyl-sn-glycero-3-phosphoethanolamine + CMP <=> 1-Alkenyl-2-acylglycerol + CDP-ethanolamine (R07384, EC 2.7.8.1). Catalysed by ethanolaminephosphotransferase: SELENOI; choline/ethanolamine phosphotransferase: CEPT1.
O-1-Alk-1-enyl-2-acyl-sn-glycero-3-phosphoethanolamine <=> 2-Acyl-1-(1-alkenyl)-sn-glycero-3-phosphate. O-1-Alk-1-enyl-2-acyl-sn-glycero-3-phosphoethanolamine + H2O <=> 2-Acyl-1-(1-alkenyl)-sn-glycero-3-phosphate + Ethanolamine (R07385, EC 3.1.4.4). Catalysed by phospholipase D1/2: PLD1, PLD2; phospholipase D3/4: PLD3, PLD4.
Phosphatidylinositol-3,4,5-trisphosphate <=> 1-Phosphatidyl-D-myo-inositol 4,5-bisphosphate. Phosphatidylinositol-3,4,5-trisphosphate + H2O <=> 1-Phosphatidyl-D-myo-inositol 4,5-bisphosphate + Orthophosphate (R04513, EC 3.1.3.67). Catalysed by phosphatidylinositol-3,4,5-trisphosphate 3-phosphatase and dual-specificity protein phosphatase PTEN: PTEN.
Phosphatidylinositol-3,4,5-trisphosphate <=> 1-Phosphatidyl-D-myo-inositol 4,5-bisphosphate. ATP + 1-Phosphatidyl-D-myo-inositol 4,5-bisphosphate <=> ADP + Phosphatidylinositol-3,4,5-trisphosphate (R04545, EC 2.7.1.153). Catalysed by phosphatidylinositol-4,5-bisphosphate 3-kinase catalytic subunit alpha/beta/delta: PIK3CA (105063312), PIK3CB (105066839), PIK3CD (105071167); phosphatidylinositol-4,5-bisphosphate 3-kinase catalytic subunit gamma: PIK3CG (105062421).
D-Galactosyl-N-acetyl-D-galactosaminyl-(N-acetylneuraminyl)-D-galactosyl-D-glucosylceramide <=> N-Acetyl-D-galactosaminyl-(N-acetylneuraminyl)-D-galactosyl-D-glucosylceramide. D-Galactosyl-N-acetyl-D-galactosaminyl-(N-acetylneuraminyl)-D-galactosyl-D-glucosylceramide + H2O <=> N-Acetyl-D-galactosaminyl-(N-acetylneuraminyl)-D-galactosyl-D-glucosylceramide + D-Galactose (R04633, EC 3.2.1.23). Catalysed by beta-galactosidase: GLB1.
N-Acetyl-D-galactosaminyl-(N-acetylneuraminyl)-D-galactosyl-D-glucosylceramide <=> GM3. N-Acetyl-D-galactosaminyl-(N-acetylneuraminyl)-D-galactosyl-D-glucosylceramide + H2O <=> GM3 + N-Acetyl-D-galactosamine (R04586, EC 3.2.1.52). Catalysed by hexosaminidase: HEXB, HEXA.
GM3 <=> Lactosylceramide. Lactosylceramide + N-Acetylneuraminate <=> GM3 + H2O (R03491, EC 3.2.1.18). Catalysed by sialidase-1: NEU1; sialidase-2/3/4: NEU4, NEU2, NEU3.
17alpha,21-Dihydroxy-5beta-pregnane-3,11,20-trione <=> Cortisone. 17alpha,21-Dihydroxy-5beta-pregnane-3,11,20-trione + NADP+ <=> Cortisone + NADPH + H+ (R02893, EC 1.3.1.3). Catalysed by 3-oxo-5-beta-steroid 4-dehydrogenase: AKR1D1.
Dihydrocortisol <=> Cortisol. Dihydrocortisol + NADP+ <=> Cortisol + NADPH + H+ (R02841, EC 1.3.1.3). Catalysed by 3-oxo-5-beta-steroid 4-dehydrogenase: AKR1D1.
21-Deoxycortisol <=> 11beta-Hydroxyprogesterone. 21-Deoxycortisol + [Oxidized NADPH---hemoprotein reductase] + H2O <=> 11beta-Hydroxyprogesterone + [Reduced NADPH---hemoprotein reductase] + Oxygen (R04852, EC 1.14.14.19). Catalysed by steroid 17alpha-monooxygenase / 17alpha-hydroxyprogesterone deacetylase: CYP17A1.
5-Hydroxyindoleacetaldehyde <=> 5-Hydroxyindoleacetate. 5-Hydroxyindoleacetaldehyde + NAD+ + H2O <=> 5-Hydroxyindoleacetate + H+ + NADH (R04903, EC 1.2.1.3). Catalysed by aldehyde dehydrogenase (NAD+): ALDH2, ALDH3A2; aldehyde dehydrogenase family 9 member A1: ALDH9A1; aldehyde dehydrogenase family 7 member A1: ALDH7A1.
5-Hydroxyindoleacetaldehyde <=> 5-Hydroxyindoleacetate. 5-Hydroxyindoleacetaldehyde + Oxygen + H2O <=> 5-Hydroxyindoleacetate + Hydrogen peroxide (R04904, EC 1.2.3.1). Catalysed by aldehyde oxidase: 105082310, 105082311, 105082336.
5-Hydroxykynurenamine <=> 4,6-Dihydroxyquinoline. 5-Hydroxykynurenamine + H2O + Oxygen <=> 4,6-Dihydroxyquinoline + Ammonia + Hydrogen peroxide + H2O (R04908, EC 1.4.3.4). Catalysed by monoamine oxidase: 105079347, MAOB.
5-Hydroxykynurenamine <=> 5-Hydroxykynurenine. 5-Hydroxykynurenamine + CO2 <=> 5-Hydroxykynurenine (R04909, EC 4.1.1.28). Catalysed by aromatic-L-amino-acid/L-tryptophan decarboxylase: DDC.
Se-Methyl-L-selenocysteine <=> Methaneselenol. Se-Methyl-L-selenocysteine + H2O <=> Pyruvate + Ammonia + Methaneselenol (R09366, EC 4.4.1.1, 4.4.1.13). Catalysed by kynurenine---oxoglutarate transaminase / cysteine-S-conjugate beta-lyase / glutamine---phenylpyruvate transaminase: KYAT1, KYAT3; cystathionine gamma-lyase: CTH.
L-Selenocystathionine <=> Selenohomocysteine. L-Selenocystathionine + H2O <=> Selenohomocysteine + Ammonia + Pyruvate (R04941, EC 4.4.1.13). Catalysed by kynurenine---oxoglutarate transaminase / cysteine-S-conjugate beta-lyase / glutamine---phenylpyruvate transaminase: KYAT1, KYAT3.
Selenohomocysteine <=> L-Selenomethionine. Selenohomocysteine + 5-Methyltetrahydropteroyltri-L-glutamate <=> L-Selenomethionine + Tetrahydropteroyltri-L-glutamate (R09365, EC 2.1.1.13). Catalysed by 5-methyltetrahydrofolate--homocysteine methyltransferase: MTR.
L-Selenomethionine <=> Methaneselenol. L-Selenomethionine + H2O <=> Methaneselenol + Ammonia + 2-Oxobutanoate (R04770, EC 4.4.1.1). Catalysed by cystathionine gamma-lyase: CTH.
L-Selenomethionine <=> Selenomethionyl-tRNA(Met). ATP + L-Selenomethionine + tRNA(Met) <=> AMP + Diphosphate + Selenomethionyl-tRNA(Met) (R04773, EC 6.1.1.10). Catalysed by methionyl-tRNA synthetase: MARS1 (105062128), MARS2 (105082323).
D-Urobilinogen <=> Bilirubin beta-diglucuronide. Bilirubin beta-diglucuronide + 2 H2O + 3 Reduced acceptor <=> D-Urobilinogen + 2 D-Glucuronate + 3 Acceptor (R04979, EC 3.2.1.31). Catalysed by beta-glucuronidase: GUSB.
GA1 <=> GA2. GA1 + H2O <=> GA2 + D-Galactose (R05112, EC 3.2.1.23). Catalysed by beta-galactosidase: GLB1.
GA2 <=> Lactosylceramide. GA2 + H2O <=> Lactosylceramide + N-Acetyl-D-galactosamine (R03492, EC 3.2.1.52). Catalysed by hexosaminidase: HEXB, HEXA.
trans-3-Chloroacrylic acid <=> trans-3-Chloroallyl aldehyde. trans-3-Chloroallyl aldehyde + H2O <=> trans-3-Chloroacrylic acid + 2 H+ (R05237, EC 1.2.1.3). Catalysed by aldehyde dehydrogenase (NAD+): ALDH2, ALDH3A2.
trans-3-Chloroallyl aldehyde <=> trans-3-Chloro-2-propene-1-ol. trans-3-Chloro-2-propene-1-ol + NAD+ <=> trans-3-Chloroallyl aldehyde + NADH + H+ (R05233, EC 1.1.1.1). Catalysed by S-(hydroxymethyl)glutathione dehydrogenase / alcohol dehydrogenase: ADH5.
cis-3-Chloroacrylic acid <=> cis-3-Chloroallyl aldehyde. cis-3-Chloroallyl aldehyde + H2O <=> cis-3-Chloroacrylic acid + 2 H+ (R05238, EC 1.2.1.3). Catalysed by aldehyde dehydrogenase (NAD+): ALDH2, ALDH3A2.
cis-3-Chloroallyl aldehyde <=> cis-3-Chloro-2-propene-1-ol. cis-3-Chloro-2-propene-1-ol + NAD+ <=> cis-3-Chloroallyl aldehyde + NADH + H+ (R05234, EC 1.1.1.1). Catalysed by S-(hydroxymethyl)glutathione dehydrogenase / alcohol dehydrogenase: ADH5.
Chloroacetic acid <=> Chloroacetaldehyde. Chloroacetaldehyde + NAD+ + H2O <=> Chloroacetic acid + NADH + H+ (R05286, EC 1.2.1.3). Catalysed by aldehyde dehydrogenase (NAD+): ALDH2, ALDH3A2.
cis-2-Chloro-4-carboxymethylenebut-2-en-1,4-olide <=> 2-Chloromaleylacetate. cis-2-Chloro-4-carboxymethylenebut-2-en-1,4-olide + H2O <=> 2-Chloromaleylacetate (R05511, EC 3.1.1.45). Catalysed by carboxymethylenebutenolidase: CMBL.
Reduced riboflavin <=> Riboflavin. Reduced riboflavin + NADP+ <=> Riboflavin + NADPH + H+ (R05707, EC 1.5.1.30). Catalysed by biliverdin reductase / flavin reductase: BLVRB.
1-Phosphatidyl-1D-myo-inositol 3,5-bisphosphate <=> 1-Phosphatidyl-1D-myo-inositol 3-phosphate. ATP + 1-Phosphatidyl-1D-myo-inositol 3-phosphate <=> ADP + 1-Phosphatidyl-1D-myo-inositol 3,5-bisphosphate (R05802, EC 2.7.1.150). Catalysed by 1-phosphatidylinositol-3-phosphate 5-kinase: PIKFYVE (105072953).
Sialyl-Tn antigen <=> Tn antigen. CMP-N-acetylneuraminate + Tn antigen <=> CMP + Sialyl-Tn antigen (R05911, EC 2.4.3.3). Catalysed by alpha-N-acetylgalactosaminide alpha-2,6-sialyltransferase (sialyltransferase 7A): ST6GALNAC1.
GT1aalpha <=> GD1a. CMP-N-acetylneuraminate + GD1a <=> CMP + GT1aalpha (R05945). Catalysed by N-acetylgalactosaminide alpha-2,6-sialyltransferase (sialyltransferase 7F): ST6GALNAC6 (105065966).
GQ1balpha <=> GT1b. CMP-N-acetylneuraminate + GT1b <=> CMP + GQ1balpha (R05951). Catalysed by N-acetylgalactosaminide alpha-2,6-sialyltransferase (sialyltransferase 7F): ST6GALNAC6.
GD1a <=> GM1b. CMP-N-acetylneuraminate + GM1b <=> CMP + GD1a (R05959, EC 2.4.3.7). Catalysed by N-acetylgalactosaminide alpha-2,6-sialyltransferase (sialyltransferase 7C): ST6GALNAC3; N-acetylgalactosaminide alpha-2,6-sialyltransferase (sialyltransferase 7E): ST6GALNAC5 (105075573); N-acetylgalactosaminide alpha-2,6-sialyltransferase (sialyltransferase 7F): ST6GALNAC6.
Forssman antigen <=> Globoside. UDP-N-acetyl-D-galactosamine + Globoside <=> UDP + Forssman antigen (R05965, EC 2.4.1.88). Catalysed by globoside alpha-N-acetylgalactosaminyltransferase: GBGT1.
Forssman antigen <=> Globoside. H2O + Forssman antigen <=> N-Acetyl-D-galactosamine + Globoside (R05966, EC 3.2.1.49). Catalysed by alpha-N-acetylgalactosaminidase: NAGA (105073060).
Globo-H <=> Galactosylgloboside. GDP-L-fucose + Galactosylgloboside <=> GDP + Globo-H (R05968, EC 2.4.1.69). Catalysed by galactoside 2-L-fucosyltransferase 1/2: 105062593, FUT2, FUT1.
Sialyl-3-paragloboside <=> IV3NeuAc,III3Fuc-nLc4Cer. GDP-L-fucose + Sialyl-3-paragloboside <=> GDP + IV3NeuAc,III3Fuc-nLc4Cer (R06075, EC 2.4.1.65, 2.4.1.-). Catalysed by galactoside 3(4)-fucosyltransferase 3: 105078245; galactoside alpha-1,3-fucosyltransferase 4: FUT4; galactoside alpha-1,3-fucosyltransferase 7: FUT7 (105068627).
Fuc-Lc4Cer <=> Lc4Cer. GDP-L-fucose + Lc4Cer <=> GDP + Fuc-Lc4Cer (R06155, EC 2.4.1.65). Catalysed by galactoside 3(4)-fucosyltransferase 3: 105078245.
Type IA glycolipid <=> ALeb glycolipid. GDP-L-fucose + Type IA glycolipid <=> GDP + ALeb glycolipid (R06162, EC 2.4.1.65). Catalysed by galactoside 3(4)-fucosyltransferase 3: 105078245.
Type IA glycolipid <=> IV2Fuc-Lc4Cer. UDP-N-acetyl-D-galactosamine + IV2Fuc-Lc4Cer <=> UDP + Type IA glycolipid (R06167, EC 2.4.1.40). Catalysed by histo-blood group ABO system transferase: ABO.
L-Allothreonine <=> Glycine. L-Allothreonine <=> Glycine + Acetaldehyde (R06171, EC 4.1.2.48). Catalysed by threonine aldolase: 105065597.
Type II A antigen <=> IV2Fuc-nLc4Cer. UDP-N-acetyl-D-galactosamine + IV2Fuc-nLc4Cer <=> UDP + Type II A antigen (R06187, EC 2.4.1.40). Catalysed by histo-blood group ABO system transferase: ABO.
Gal-TypeIIA glycolipid <=> Type IIIH glycolipid. GDP-L-fucose + Gal-TypeIIA glycolipid <=> GDP + Type IIIH glycolipid (R06031, EC 2.4.1.69). Catalysed by galactoside 2-L-fucosyltransferase 1/2: 105062593, FUT2, FUT1.
Type IIIH glycolipid <=> Type IIIA glycolipid. UDP-N-acetyl-D-galactosamine + Type IIIH glycolipid <=> UDP + Type IIIA glycolipid (R06197, EC 2.4.1.40). Catalysed by histo-blood group ABO system transferase: ABO.
20-HETE <=> Arachidonate. Arachidonate + [Reduced NADPH---hemoprotein reductase] + Oxygen <=> 20-HETE + [Oxidized NADPH---hemoprotein reductase] + H2O (R07041, EC 1.14.14.80). Catalysed by long-chain fatty acid omega-monooxygenase: CYP2U1 (105067942); long-chain fatty acid omega-monooxygenase: CYP4A11.
11H-14,15-EETA <=> 15(S)-HPETE. 15(S)-HPETE <=> 11H-14,15-EETA (R07043, EC 1.14.14.1). Catalysed by cytochrome P450 family 2 subfamily C: 105081748, 105081809, 105081810, 105081811, 105081813; cytochrome P450 family 2 subfamily J: 105064824, 105064834, 105064844, 105064851, 105065015.
15(S)-HPETE <=> Arachidonate. Arachidonate + Oxygen <=> 15(S)-HPETE (R01593, EC 1.13.11.33). Catalysed by arachidonate 15-lipoxygenase: ALOX15; arachidonate 15-lipoxygenase (second type) / 8-lipoxygenase (S-type): ALOX15B.
15(S)-HPETE <=> (15S)-15-Hydroxy-5,8,11-cis-13-trans-eicosatetraenoate. 2 Glutathione + 15(S)-HPETE <=> Glutathione disulfide + (15S)-15-Hydroxy-5,8,11-cis-13-trans-eicosatetraenoate + H2O (R07035, EC 1.11.1.12). Catalysed by phospholipid-hydroperoxide glutathione peroxidase: GPX4.
15(S)-HPETE <=> 15H-11,12-EETA (R07042, EC 1.14.14.1). Catalysed by cytochrome P450 family 2 subfamily C: 105081748, 105081809, 105081810, 105081811, 105081813; cytochrome P450 family 2 subfamily J: 105064824, 105064834, 105064844, 105064851, 105065015.
15H-11,12-EETA <=> 11,12,15-THETA. 15H-11,12-EETA + H2O <=> 11,12,15-THETA (R07044, EC 1.14.14.1). Catalysed by cytochrome P450 family 2 subfamily J: 105064824, 105064834, 105064844, 105064851, 105065015.
11H-14,15-EETA <=> 11,14,15-THETA. 11H-14,15-EETA + H2O <=> 11,14,15-THETA (R07045, EC 1.14.14.1). Catalysed by cytochrome P450 family 2 subfamily J: 105064824, 105064834, 105064844, 105064851, 105065015.
19(S)-HETE <=> Arachidonate. Arachidonate + [Reduced NADPH---hemoprotein reductase] + Oxygen <=> 19(S)-HETE + [Oxidized NADPH---hemoprotein reductase] + H2O (R07046, EC 1.14.14.1, 1.14.14.80, 1.14.14.-). Catalysed by cytochrome P450 family 2 subfamily E1: CYP2E1 (105067428); cytochrome P450 family 2 subfamily J: 105064824, 105064834, 105064844, 105064851, 105065015; long-chain fatty acid omega-monooxygenase: CYP2U1; long-chain fatty acid omega-monooxygenase: CYP4A11.
9(10)-EpOME <=> Linoleate. Linoleate + Oxygen + NADPH + H+ <=> 9(10)-EpOME + NADP+ + H2O (R07055, EC 1.14.14.1, 1.14.14.-). Catalysed by cytochrome P450 family 1 subfamily A2: CYP1A2; cytochrome P450 family 2 subfamily C: 105081748, 105081809, 105081810, 105081811, 105081813; cytochrome P450 family 2 subfamily E1: CYP2E1; cytochrome P450 family 2 subfamily J: 105064824, 105064834, 105064844, 105064851, 105065015; cytochrome P450 family 3 subfamily A: 105077048, 105077059, 105077600.
12(13)-EpOME <=> Linoleate. Linoleate + Oxygen + NADPH + H+ <=> 12(13)-EpOME + NADP+ + H2O (R07056, EC 1.14.14.1, 1.14.14.-). Catalysed by cytochrome P450 family 1 subfamily A2: CYP1A2; cytochrome P450 family 2 subfamily C: 105081748, 105081809, 105081810, 105081811, 105081813; cytochrome P450 family 2 subfamily E1: CYP2E1; cytochrome P450 family 2 subfamily J: 105064824, 105064834, 105064844, 105064851, 105065015; cytochrome P450 family 3 subfamily A: 105077048, 105077059, 105077600.
1-(1-Alkenyl)-sn-glycero-3-phosphoethanolamine <=> O-1-Alk-1-enyl-2-acyl-sn-glycero-3-phosphoethanolamine. O-1-Alk-1-enyl-2-acyl-sn-glycero-3-phosphoethanolamine + H2O <=> 1-(1-Alkenyl)-sn-glycero-3-phosphoethanolamine + Carboxylate (R07379, EC 3.1.1.4). Catalysed by secretory phospholipase A2: PLA2G3, PLA2G12A, PLA2G2C, PLA2G2D, PLA2G5, PLA2G2A, PLA2G2E, PLA2G2F, 105073775, PLA2G12B, PLA2G1B; phospholipase B1, membrane-associated: PLB1; cytosolic phospholipase A2: PLA2G4A, PLA2G4B, PLA2G4E, PLA2G4D, PLA2G4F; calcium-independent phospholipase A2: PLA2G6; HRAS-like suppressor 3: PLAAT3.
1-(1-Alkenyl)-sn-glycero-3-phosphoethanolamine <=> 1-(1-Alkenyl)-sn-glycerol. 1-(1-Alkenyl)-sn-glycero-3-phosphoethanolamine + H2O <=> 1-(1-Alkenyl)-sn-glycerol + Ethanolamine phosphate (R07380, EC 3.1.4.-). Catalysed by ectonucleotide pyrophosphatase/phosphodiesterase family member 6: ENPP6 (105067741).
1-(1-Alkenyl)-sn-glycero-3-phosphoethanolamine <=> 1-(1-Alkenyl)-sn-glycero-3-phosphate. 1-(1-Alkenyl)-sn-glycero-3-phosphoethanolamine + H2O <=> 1-(1-Alkenyl)-sn-glycero-3-phosphate + Ethanolamine (R07388, EC 3.1.4.39). Catalysed by ectonucleotide pyrophosphatase/phosphodiesterase family member 2: ENPP2 (105082897); lysophospholipase D: GDPD1 (105065855), GDPD3 (105082838).
